Lactobacillus sakei strain RI-499 (Tjmoutinho/Lactobacillus): Primary bile acid biosynthesis
Organism: Latilactobacillus sakei
6 reactions and 2 genes.
The model file names no subsystems; reactions are grouped by the subsystem or pathway that their identifiers have in BiGG, VMH, KEGG or MetaCyc, so a group may be only a fragment of its pathway.

1. chenodeoxycholoyltaurine amidohydrolase, EC 3.5.1.24, 3.5.1.74
   H2O + Taurochenodeoxycholate <-> Taurine + Chenodiol  (cytosol)
   Genes: 1599__SBML_DOT@SBML_DOT__peg_._661

2. Taurocholate amidohydrolase, EC 3.5.1.24
   H2O + Taurocholate <-> Taurine + Cholate  (cytosol)
   Genes: 1599__SBML_DOT@SBML_DOT__peg_._661

3. Glycocholate amidohydrolase, EC 3.5.1.24
   H2O + Glycocholate <-> Glycine + Cholate  (cytosol)
   Genes: 1599__SBML_DOT@SBML_DOT__peg_._661

4. Glycochenodeoxycholate amidohydrolase, EC 3.5.1.24
   H2O + Glycochenodeoxycholate <-> Glycine + Chenodiol  (cytosol)
   Genes: 1599__SBML_DOT@SBML_DOT__peg_._661

5. 3alpha,7alpha,12alpha-trihydroxy-5beta-cholanoyl-CoA:propanoyl-CoA C-acyltransferase, EC 2.3.1.176
   Propionyl-CoA + Choloyl-CoA <-> CoA + 3alpha,7alpha,12alpha-Trihydroxy-5beta-24-oxocholestanoyl-CoA  (cytosol)
   Genes: 1599__SBML_DOT@SBML_DOT__peg_._1648

6. Propanoyl-CoA:acetyl-CoA C-acyltransferase, EC 2.3.1.176
   Propionyl-CoA + Chenodeoxycholoyl-CoA <-> CoA + 3alpha,7alpha-Dihydroxy-5beta-24-oxocholestanoyl-CoA  (cytosol)
   Genes: 1599__SBML_DOT@SBML_DOT__peg_._1648

Genes: 1599__SBML_DOT@SBML_DOT__peg_._661, 1599__SBML_DOT@SBML_DOT__peg_._1648